A KEGG organism pathway
Organism: Yersinia pestis Pestoides F (biovar Antiqua) (Prokaryotes > Bacteria > Enterobacteria > Yersinia)
Derived from the reference map by orthology, which does not show that the pathway is active here.

[Genes]
- YPDSF_1341: DNA polymerase III, theta subunit [K02345; EC 2.7.7.7]
- YPDSF_1630: DNA polymerase III, epsilon subunit [K02342; EC 2.7.7.7]
- YPDSF_1653: DNA polymerase III, alpha subunit [K02337; EC 2.7.7.7]
- YPDSF_4091: DNA polymerase III [K02337; EC 2.7.7.7]
- YPDSF_2759: DNA polymerase III, gamma subunit / DNA polymerase III, tau subunit [K02343; EC 2.7.7.7]
- YPDSF_1841: DNA polymerase III, delta prime subunit [K02341; EC 2.7.7.7]
- YPDSF_2645: DNA polymerase III, delta subunit [K02340; EC 2.7.7.7]
- YPDSF_3252: DNA polymerase III, chi subunit [K02339; EC 2.7.7.7]
- YPDSF_0002: DNA polymerase III, beta subunit [K02338; EC 2.7.7.7]
- YPDSF_3652: primary replicative DNA helicase [K02314; EC 5.6.2.3]
- YPDSF_0428: DNA primase [K02316; EC 2.7.7.101]
- YPDSF_3647: single-strand binding protein [K03111]
- YPDSF_1631: RNase HI [K03469; EC 3.1.26.4]
- YPDSF_1654: RNase HII [K03470; EC 3.1.26.4]
- YPDSF_3886: DNA polymerase I [K02335; EC 2.7.7.7]
- YPDSF_2097: DNA ligase [K01972; EC 6.5.1.2]
- YPDSF_3864: DNA ligase [K01972; EC 6.5.1.2]

The pathway described above: DNA replication - Yersinia pestis Pestoides F (biovar Antiqua)
KEGG pathway ypp03030
Class: Genetic Information Processing > Replication and repair
